Peptidoglycan biosynthesis in Escherichia coli str. K-12 substr. MDS42
Subsystem of Path2Models BMID000000142390, a genome-scale metabolic model of Escherichia coli str. K-12 substr. MDS42. It holds 14 reactions and 12 genes.
The model assigns no subsystems; reactions are grouped by the KEGG pathway of their KEGG reaction, so a group may be only a fragment of its pathway. Arrows are two-way because the pipeline did not curate directions.

1. UDP-N-acetylmuramoyl-L-alanyl-D-glutamyl-meso-2,6-diaminoheptanedioate:D-alanyl-D-alanine ligase(ADP-forming) (MNXR5251_i), EC 6.3.2.10, 6.3.2.15
   H(+) + UDP-N-acetylmuramoyl-L-alanyl-D-glutamyl-6-carboxy-L-lysyl-D-alanyl-D-alanine + ADP + phosphate <=> UDP-N-acetylmuramoyl-L-alanyl-D-gamma-glutamyl-meso-2,6-diaminoheptanedioate(4-) + ATP + D-alanyl-D-alanine  (intracellular)
   Genes: ECMDS42_0079
   KEGG R04617

2. D-alanine:D-alanine ligase (ADP-forming) (MNXR614_i), EC 6.3.2.4
   H(+) + D-alanyl-D-alanine + ADP + phosphate <=> 2 D-alanine zwitterion + ATP  (intracellular)
   Genes: ECMDS42_0085 or ECMDS42_0281
   KEGG R01150

3. UDP-N-acetylmuramoyl-L-alanyl-D-glutamyl-L-lysine:alanyl-D-alanine ligase (ADP-forming) (MNXR56012_i), EC 6.3.2.10
   H(+) + ADP + UDP-N-acetyl-alpha-D-muramoyl-L-alanyl-gamma-D-glutamyl-L-lysyl-D-alanyl-D-alanine + phosphate <=> ATP + D-alanyl-D-alanine + UDP-N-acetylmuramoyl-L-alanyl-D-gamma-glutamyl-L-lysine(3-)  (intracellular)
   Genes: ECMDS42_0079
   KEGG R04573

4. UDP-N-acetylmuramoyl-L-alanyl-D-glutamate:(L)-meso-2,6-diaminoheptanedioate gamma-ligase (ADP-forming) (MNXR5186_i), EC 6.3.2.13
   H(+) + UDP-N-acetylmuramoyl-L-alanyl-D-gamma-glutamyl-meso-2,6-diaminoheptanedioate(4-) + ADP + phosphate <=> ATP + meso-2,6-diaminopimelic acid dizwitterion + UDP-N-acetylmuramoyl-L-alanyl-D-glutamate(4-)  (intracellular)
   Genes: ECMDS42_0078
   KEGG R02788

5. UDP-N-acetylmuramoyl-L-alanine:D-glutamate ligase(ADP-forming) (MNXR5205_i), EC 6.3.2.9
   H(+) + ADP + phosphate + UDP-N-acetylmuramoyl-L-alanyl-D-glutamate(4-) <=> UDP-N-acetylmuramoyl-L-alaninate(3-) + ATP + D-glutamate  (intracellular)
   Genes: ECMDS42_0081
   KEGG R02783

6. UDP-N-acetylmuramate:L-alanine ligase (ADP-forming) (MNXR55986_i), EC 6.3.2.8
   H(+) + UDP-N-acetylmuramoyl-L-alaninate(3-) + ADP + phosphate <=> ATP + L-alanine zwitterion + UDP-N-acetyl-alpha-D-muramate  (intracellular)
   Genes: ECMDS42_0084
   KEGG R03193

7. UDP-N-acetylmuramate:NADP+ oxidoreductase (MNXR56251_i), EC 1.1.1.158
   H(+) + NADH(2-) + UDP-N-acetyl-3-O-(1-carboxylatovinyl)-alpha-D-glucosamine <=> UDP-N-acetyl-alpha-D-muramate + NAD(+)  (intracellular)
   Genes: ECMDS42_3410
   KEGG R03191

8. UDP-N-acetylmuramate:NADP+ oxidoreductase (MNXR55988_i), EC 1.1.1.158
   H(+) + UDP-N-acetyl-3-O-(1-carboxylatovinyl)-alpha-D-glucosamine + NADPH <=> NADP(+) + UDP-N-acetyl-alpha-D-muramate  (intracellular)
   Genes: ECMDS42_3410
   KEGG R03192

9. undecaprenyl-diphosphate phosphohydrolase (MNXR56541_i), EC 3.6.1.27
   H2O + Undecaprenyl diphosphate <=> H(+) + ditrans,octacis-undecaprenyl phosphate + phosphate  (intracellular)
   Genes: ECMDS42_0692 or ECMDS42_2526
   KEGG R05627

10. UDPMurAc(oyl-L-Ala-D-gamma-Glu-L-Lys-D-Ala-D-Ala):undecaprenyl-phosphate phospho-N-acetylmuramoyl-pentapeptide-transferase (MNXR59903_i), EC 2.7.8.13
   undecaprenyldiphosphonato-N-acetylmuramoyl-L-alanyl-D-gamma-glutamyl-L-lysyl-D-alanyl-D-alanine + UMP(2-) <=> UDP-N-acetyl-alpha-D-muramoyl-L-alanyl-gamma-D-glutamyl-L-lysyl-D-alanyl-D-alanine + ditrans,octacis-undecaprenyl phosphate  (intracellular)
   Genes: ECMDS42_0080
   KEGG R05629

11. UDP-N-acetylmuramoyl-L-alanyl-gamma-D-glutamyl-meso-2,6-diaminopimeloyl-D-alanyl-D-alanine:undecaprenyl-phosphate phospho-N-acetylmuramoyl-pentapeptide-transferase (MNXR36199_i), EC 2.7.8.13
   UDP-N-acetylmuramoyl-L-alanyl-D-glutamyl-6-carboxy-L-lysyl-D-alanyl-D-alanine + ditrans,octacis-undecaprenyl phosphate <=> N-acetylmuramoyl-L-alanyl-D-glutamyl-meso-2,6-diaminopimelyl-D-alanyl-D-alanine-diphosphoundecaprenol + UMP(2-)  (intracellular)
   Genes: ECMDS42_0080
   KEGG R05630

12. UDP-N-acetyl-D-glucosamine:undecaprenyl-diphospho-N-acetylmuramoyl-L-alanyl-gamma-D-glutamyl-meso-2,6-diaminopimeloyl-D-alanyl-D-alanine 4-beta-N-acetylglucosaminlytransferase (MNXR55985_i), EC 2.4.1.227
   H(+) + N-acetylmuramoyl-L-alanyl-D-glutamyl-meso-2,6-diaminopimelyl-D-alanyl-D-alanine-diphosphoundecaprenyl-N-acetylglucosamine + UDP <=> N-acetylmuramoyl-L-alanyl-D-glutamyl-meso-2,6-diaminopimelyl-D-alanyl-D-alanine-diphosphoundecaprenol + UDP-N-acetyl-alpha-D-glucosamine(2-)  (intracellular)
   Genes: ECMDS42_0083
   KEGG R05032, R06174

13. Phosphoenolpyruvate:UDP-N-acetyl-D-glucosamine 1-carboxyvinyl-transferase (MNXR55980_i), EC 2.5.1.7
   UDP-N-acetyl-alpha-D-glucosamine(2-) + phosphoenolpyruvate <=> UDP-N-acetyl-3-O-(1-carboxylatovinyl)-alpha-D-glucosamine + phosphate  (intracellular)
   Genes: ECMDS42_2657
   KEGG R00660

14. UDP-N-acetyl-D-glucosamine:N-acetyl-alpha-D-muramyl(oyl-L-Ala-gamma-D-Glu-L-Lys-D-Ala-D-Ala)-diphosphoundecaprenol 4-beta-N-acetylglucosaminlytransferase (MNXR55984_i), EC 2.4.1.227
   H(+) + undecaprenyldiphosphonato-N-acetyl-(N-acetylglucosaminyl)muramoyl-L-alanyl-gamma-D-glutamyl-L-lysyl-D-alanyl-D-alanine + UDP <=> undecaprenyldiphosphonato-N-acetylmuramoyl-L-alanyl-D-gamma-glutamyl-L-lysyl-D-alanyl-D-alanine + UDP-N-acetyl-alpha-D-glucosamine(2-)  (intracellular)
   Genes: ECMDS42_0083
   KEGG R05662, R06173

Genes: ECMDS42_0079, ECMDS42_0078, ECMDS42_0084, ECMDS42_0081, ECMDS42_0085, ECMDS42_0281, ECMDS42_2657, ECMDS42_3410, ECMDS42_0692, ECMDS42_2526, ECMDS42_0083, ECMDS42_0080